Organism: Saccharomyces cerevisiae
Category: Metabolic

Summary:
The biosynthesis of cardiolipin (CL) begins in the endoplasmic reticulum. Glycerone phosphate interacts with an NADPH resulting in the release of NADP and glycerol 3-phosphate. Glycerol 3-phosphate reacts with glycerol-3-phosphate O-acyltransferase resulting in the release of 1-acyl-sn-glycerol 3-phosphate (lysophosphatidic acid or LysoPA). The resulting compound reacts with an acyl-CoA via lysophosphatidate acyltransferase, resulting in the release of a phosphatidic acid (PA or 1,2-diacyl-sn-glycerol 3-phosphate). Phosphatidic acid is transported to the mitochondrial outer membrane. Once in, it gets transported into the mitochondrial inner membrane. The phosphatidic acid reacts with cytidine triphosphate through a phosphatidate cytidyltransferase resulting in the release of a CDP-diacylglycerol (CDP-DG). The resulting compound reacts with a glycerol 3-phosphate through a CDP-diacylglycerol-glycerol-3-phosphate 3-phosphatidyltransferase resulting in the release of cytidine monophosphate and phosphatidylglycerophosphate (PGP). PGP reacts with phosphatidylglycerophosphatase GEP4 resulting in the release of phosphatidylglycerol (PG). PG reacts with a CDP-DG through a cardiolipin synthase resulting in the release of CL and cytidine monophosphate. Cardiolipin remodelling begins with the removal of an acyl chain to form 1-monolysocardiolipin (1-MLCL) via the lipase Cld1p. This is followed by the enzyme Taz1p transferring an acyl chain from a phospholipid (e.g. phosphatidylcholine) to reform cardiolipin.

Reactions:
1. Hydrogen Ion + Glycerone phosphate + NADPH => NADP + Glycerol 3-phosphate
2. (2E)-Hexadecenoyl-CoA + Glycerol 3-phosphate => Coenzyme A + 1-palmitoylglycerol 3-phosphate; enzyme: Glycerol-3-phosphate O-acyltransferase (GPT2, SCT1)
3. Palmityl-CoA + 1-palmitoylglycerol 3-phosphate => Coenzyme A + PA(12:0/14:1(9Z)); enzyme: oleoyl-CoA: lysophosphatidate acyltransferase (LOA1, ALE1, TGL4, SLC1, TGL5)
4. Transport: PA(12:0/14:1(9Z)) [Mitochondrial Outer Membrane] => PA(12:0/14:1(9Z)) [Inner Membrane]; transporter: Ups1/Mdm35p heterodimer (UPS1, MDM35)
5. Transport: PA(12:0/14:1(9Z)) [Endoplasmic Reticulum] => PA(12:0/14:1(9Z)) [Mitochondrial Outer Membrane]; transporter: ERMES COMPLEX (MMM1, MDM12, MDM10, MDM34)
6. PA(12:0/14:1(9Z)) + Cytidine triphosphate + Hydrogen Ion => CDP-DG(12:0/14:1(9Z)) + Pyrophosphate; enzyme: Phosphatidate cytidylyltransferase (CDS1, TAM41); EC 2.7.7.41
7. CDP-DG(12:0/14:1(9Z)) + Glycerol 3-phosphate => Cytidine monophosphate + PGP(16:0/16:0) + Hydrogen Ion; enzyme: CDP-diacylglycerol--glycerol-3-phosphate 3-phosphatidyltransferase (PGS1); EC 2.7.8.5
8. Water + PGP(16:0/16:0) => PG(16:0/16:0) + Phosphate; enzyme: Phosphatidylglycerophosphatase GEP4, mitochondrial (GEP4); EC 3.1.3.27
9. PG(16:0/16:0) + CDP-DG(20:0/26:1(11Z)) => Cytidine monophosphate + Hydrogen Ion + CL(12:0/14:1(9Z)/20:0/26:1(11Z)); enzyme: Cardiolipin synthase (CMP-forming) (CRD1); EC 2.7.8.41
10. CL(12:0/14:1(9Z)/20:0/26:1(11Z)) => CL(12:0/14:1(9Z)/20:0/26:1(11Z)) (the change is not specified)
11. CL(12:0/14:1(9Z)/20:0/26:1(11Z)) => 1-MLCL(0:0/12:0/14:1(9Z)/20:0); enzyme: lipase Cldp1 (CENPK1137D_3078)
12. 1-MLCL(0:0/12:0/14:1(9Z)/20:0) => 2-MLCL(12:0/14:1(9Z)/20:0/0:0)
13. 2-MLCL(12:0/14:1(9Z)/20:0/0:0) => 2-MLCL(12:0/14:1(9Z)/20:0/0:0) (the change is not specified)
14. 2-MLCL(12:0/14:1(9Z)/20:0/0:0) => CL(12:0/14:1(9Z)/20:0/26:1(11Z)); enzyme: transacylase Taz1p (CENPK1137D_1833)

Proteins:
Glycerol-3-phosphate O-acyltransferase 2 (GPT2, P36148); Glycerol-3-phosphate O-acyltransferase 1 (SCT1, P32784); acyl-CoA:lyso-phospholipid acyltransferase (ALE1, Q08548); Probable 1-acyl-sn-glycerol-3-phosphate acyltransferase (SLC1, P33333); Lipase 4 (TGL4, P36165); Lysophosphatidic acid:oleoyl-CoA acyltransferase 1 (LOA1, Q06508); Lipase 5 (TGL5, Q12043); CDP-diacylglycerol--glycerol-3-phosphate 3-phosphatidyltransferase (PGS1, P25578); Phosphatidate cytidylyltransferase, mitochondrial (TAM41, P53230); Phosphatidylglycerophosphatase GEP4, mitochondrial (GEP4, P38812); Protein UPS1, mitochondrial (UPS1, Q05776); Mitochondrial distribution and morphology protein 34 (MDM34, P53083); Phosphatidate cytidylyltransferase (CDS1, P38221); Mitochondrial distribution and morphology protein 35 (MDM35, O60200); Maintenance of mitochondrial morphology protein 1 (MMM1, P41800); Mitochondrial distribution and morphology protein 10 (MDM10, P18409); Mitochondrial distribution and morphology protein 12 (MDM12, Q92328); Cardiolipin synthase (CMP-forming) (CRD1, Q07560); lipase Cldp1 (CENPK1137D_3078, N1P9W4); transacylase Taz1p (CENPK1137D_1833, N1NWI7)

Metabolites:
(2E)-Hexadecenoyl-CoA; 1-MLCL(0:0/12:0/14:1(9Z)/20:0); 1-palmitoylglycerol 3-phosphate; 2-MLCL(12:0/14:1(9Z)/20:0/0:0); CDP-DG(12:0/14:1(9Z)); CDP-DG(20:0/26:1(11Z)); CL(12:0/14:1(9Z)/20:0/26:1(11Z)); Coenzyme A; Cytidine monophosphate; Cytidine triphosphate; Glycerol 3-phosphate; Glycerone phosphate; Hydrogen Ion; NADP; NADPH; PA(12:0/14:1(9Z)); PG(16:0/16:0); PGP(16:0/16:0); Palmityl-CoA; Phosphate; Pyrophosphate; Water

Pathway: Cardiolipin Biosynthesis CL(12:0/14:1(9Z)/20:0/26:1(11Z)) (SMP0005960, PW006758)